A KEGG organism pathway
Organism: Corynebacterium diphtheriae PW8 (Prokaryotes > Bacteria > Actinomycetota > Corynebacterium)
Genes are placed on KEGG's reference pathway by orthology. The organism may not use every step.

Genes
* rpoB (CDPW8_0444): DNA-directed RNA polymerase subunit beta [K03043; EC 2.7.7.6]
* rpoC (CDPW8_0445): DNA-directed RNA polymerase subunit beta' [K03046; EC 2.7.7.6]
* rpoA (CDPW8_0548): DNA-directed RNA polymerase subunit alpha [K03040; EC 2.7.7.6]
* rpoZ (CDPW8_1305): DNA-directed RNA polymerase subunit omega [K03060; EC 2.7.7.6]

This pathway is RNA polymerase - Corynebacterium diphtheriae PW8.
KEGG pathway cdw03020
Class: Genetic Information Processing > Transcription
